ccme_p (ZOROLOLO/Chroococcidiopsis_GEM): tetrahydrofolate biosynthesis II
Organism: an organism or community that the file does not name
4 reactions and 2 genes.

1. 10-Formyltetrahydrofolate:L-glutamate ligase (ADP-forming) (rxn01210_c0), EC 6.3.2.12
   ATP + L-Glutamate + 10-Formyltetrahydrofolate => Phosphate + H+ + ADP + 10-Formyl-THF-L-glutamate  (cytosol)
   Genes: NZ_CP083761_1_923
   MetaNetX MNXR107108

2. 2-amino-4-hydroxy-6-hydroxymethyl-7,8-dihydropteridine:4-aminobenzoate 2-amino-4-hydroxydihydropteridine-6-methenyltransferase (rxn02200_c0), EC 2.5.1.15
   ABEE + 6-hydroxymethyl dihydropterin => H2O + Dihydropteroate  (cytosol)
   Genes: NZ_CP083761_1_4746
   MetaNetX MNXR107926

3. 7,8-dihydropteroate:L-glutamate ligase (ADP-forming) (rxn01603_c0), EC 6.3.2.12
   ATP + L-Glutamate + Dihydropteroate => Phosphate + H+ + ADP + Dihydrofolate  (cytosol)
   Genes: NZ_CP083761_1_923
   MetaNetX MNXR97403

4. 2-amino-4-hydroxy-6-hydroxymethyl-7,8-dihydropteridine-diphosphate:4-aminobenzoate 2-amino-4-hydroxydihydropteridine-6-methenyltransferase (rxn02201_c0), EC 2.5.1.15
   ABEE + 2-Amino-4-hydroxy-6-hydroxymethyl-7-8-dihydropteridinediphosphate => PPi + H+ + Dihydropteroate  (cytosol)
   Genes: NZ_CP083761_1_4746
   MetaNetX MNXR97439

Genes: NZ_CP083761_1_923, NZ_CP083761_1_4746